Pathway: Tryptophan metabolism - Erysipelothrix rhusiopathiae SY1027
KEGG pathway ers00380
Organism: Erysipelothrix rhusiopathiae SY1027 (Prokaryotes > Bacteria > other Bacillota > Erysipelothrix)
Genes are placed on KEGG's reference pathway by orthology. The organism may not use every step.
Only part of this genome's gene assignments is listed here.
Class: Metabolism > Amino acid metabolism

Reactions
  Indole-3-acetaldehyde => Indole-3-acetate. Indole-3-acetaldehyde + NAD+ + H2O <=> Indole-3-acetate + NADH + H+ (R02678, EC 1.2.1.3). Catalysed by aldehyde dehydrogenase (NAD+): K210_06850.
  Acetoacetyl-CoA => Acetyl-CoA. 2 Acetyl-CoA <=> CoA + Acetoacetyl-CoA (R00238, EC 2.3.1.9). Catalysed by acetyl-CoA C-acetyltransferase: K210_06720.
  5-Hydroxyindoleacetaldehyde => 5-Hydroxyindoleacetate. 5-Hydroxyindoleacetaldehyde + NAD+ + H2O <=> 5-Hydroxyindoleacetate + H+ + NADH (R04903, EC 1.2.1.3). Catalysed by aldehyde dehydrogenase (NAD+): K210_06850.
